Glycolysis / Gluconeogenesis in Gardnerella vaginalis
Subsystem of 2702.516 (emmamglass/bacterialvaginosis_interactions), a genome-scale metabolic model of Gardnerella vaginalis. It holds 15 reactions and 21 genes.
The model file names no subsystems; reactions are grouped by the subsystem or pathway that their identifiers have in BiGG, VMH, KEGG or MetaCyc, so a group may be only a fragment of its pathway.
Identifiers like sniv:SFSGTM_15350 are KEGG genes, often of other species, which seem to stand in for this genome's matching genes.

- 6-O-phosphonato-alpha-D-glucopyranose <-> 6-O-phosphonato-beta-D-fructofuranose in the cytosol. RXN-6182 (EC 5.3.1.9), encoded by sniv:SFSGTM_15350 or gva:HMPREF0424_0343.
- 3-Phosphoglycerate + ATP <-> ADP + 1,3-Bisphospho-D-glycerate in the cytosol. 3-PGK (EC 2.7.2.3), encoded by dsd:GD606_04755 or gva:HMPREF0424_0908.
- Glyceraldehyde3-phosphate + NAD + Phosphate <-> 1,3-Bisphospho-D-glycerate + NADH + H+ in the cytosol. 3-phosphoglyceraldehyde dehydrogenase (EC 1.2.1.12, 1.2.1.59), encoded by gva:HMPREF0424_0471.
- 3-Phosphoglycerate <-> 2-Phospho-D-glycerate in the cytosol. 2-Phospho-D-glycerate 2,3-phosphomutase (EC 5.4.2.1, 5.4.2.11, 5.4.2.12), encoded by mib:UY43_C0001G0586 or bths:CNY62_11350 or gvg:HMPREF0421_20538 or dei:C4375_07845 or bcho:BcFMB_06125.
- 2-Phospho-D-glycerate <-> H2O + Phosphoenolpyruvate in the cytosol. 14-3-2-protein (EC 4.2.1.11), encoded by gva:HMPREF0424_0662.
- ADP + Phosphoenolpyruvate + H+ <-> ATP + Pyruvate in the cytosol. ATP:pyruvate 2-O-phosphotransferase (EC 2.7.1.40), encoded by gva:HMPREF0424_0607.
- Pyruvate + TPP + H+ -> CO2 + 2-Hydroxyethyl-ThPP in the cytosol. pyruvate dehydrogenase E1 component alpha subunit (EC 1.2.4.1, 2.2.1.6, 4.1.1.1), encoded by gva:HMPREF0424_1043.
- L-Lactate + NAD <-> NADH + Pyruvate + H+ in the cytosol. (S)-Lactate:NAD+ oxidoreductase (EC 1.1.1.27), encoded by gva:HMPREF0424_0663.
- H2O + Glucose-1-phosphate -> Phosphate + ALPHA-D-GLUCOSE in the cytosol. Alpha-D-Glucose-1-Phosphate Phosphohydrolase (EC 3.1.3.10), encoded by gvh:HMPREF9231_1023.
- Ethanol + NAD <-> NADH + H+ + Acetaldehyde in the cytosol. ALCOHOL-DEHYDROG-RXN (EC 1.1.1.1, 1.1.1.71), encoded by gva:HMPREF0424_0254.
- Glucose-1-phosphate <-> D-glucose-6-phosphate in the cytosol. Phosphoglucomutase (EC 5.4.2.2, 5.4.2.5), encoded by gvh:HMPREF9231_1168 or stur:STURON_00823.
- D-glucose-6-phosphate <-> beta-D-Glucose 6-phosphate in the cytosol. Glucose-6-Phosphate Isomerase (EC 5.1.3.15, 5.3.1.9), encoded by sniv:SFSGTM_15350 or gva:HMPREF0424_0343.
- beta-D-Glucose 6-phosphate <-> D-fructose-6-phosphate in the cytosol. Glucose-6-Phosphate Isomerase (EC 5.3.1.9), encoded by sniv:SFSGTM_15350 or gva:HMPREF0424_0343.
- 1,6-di-O-phosphonato-beta-D-fructofuranose <-> Glycerone-phosphate + Glyceraldehyde3-phosphate in the cytosol. 1,6-Diphosphofructose aldolase (EC 4.1.2.13), encoded by gva:HMPREF0424_0114.
- Glyceraldehyde3-phosphate <-> Glycerone-phosphate in the cytosol. Triosephosphate Isomerase (EC 5.3.1.1), encoded by gva:HMPREF0424_0907 or tgy:X802_05030.